Purine metabolism in Firmicutes bacterium CAG:114
Subsystem of 1263001.0 (lanl/friendlyNets), a genome-scale metabolic model of Firmicutes bacterium CAG:114. It holds 52 reactions and 32 genes.
The model file names no subsystems; reactions are grouped by the subsystem or pathway that their identifiers have in BiGG, VMH, KEGG or MetaCyc, so a group may be only a fragment of its pathway.

1. guanosine-3',5'-bis(diphosphate) 3'-diphosphohydrolase, EC 3.1.7.2
   Guanosine 3',5'-bis(diphosphate) + H2O -> GDP + PPi  (cytosol)
   Genes: CCY26280.1

2. ATP:AMP phosphotransferase, EC 2.7.4.3
   ATP + AMP + H+ <-> 2 ADP  (cytosol)
   Genes: CCY26935.1

3. 2'-Deoxyguanosine 5'-triphosphate:oxydized-thioredoxin 2'-oxidoreductase, EC 1.17.4.2
   GTP + trdrd -> H2O + dGTP + trdox  (cytosol)
   Genes: CCY26985.1

4. dGTP:pyruvate 2-O-phosphotransferase, EC 2.7.1.40
   dGTP + Pyruvate <-> dGDP + Phosphoenolpyruvate + H+  (cytosol)
   Genes: CCY26261.1 or CCY26262.1

5. dATP:pyruvate 2-O-phosphotransferase, EC 2.7.1.40
   Pyruvate + dATP <-> Phosphoenolpyruvate + H+ + dADP  (cytosol)
   Genes: CCY26261.1 or CCY26262.1

6. ATP:dAMP phosphotransferase, EC 2.7.4.11, 2.7.4.3
   dAMP + ATP + H+ <-> ADP + dADP  (cytosol)
   Genes: CCY26935.1

7. ATP:(d)GMP phosphotransferase, EC 2.7.4.12, 2.7.4.8
   ATP + H+ + dGMP <-> ADP + dGDP  (cytosol)
   Genes: CCY25834.1

8. 2'-Deoxyguanosine 5'-triphosphate diphosphohydrolase, EC 3.6.1.-, 3.6.1.19
   H2O + dGTP -> PPi + 2 H+ + dGMP  (cytosol)
   Genes: CCY28691.1

9. 2'-Deoxyguanosine 5'-monophosphate phosphohydrolase, EC 3.1.3.5
   dGMP + H2O -> Deoxyguanosine + Phosphate  (cytosol)
   Genes: CCY26749.1 or CCY26889.1

10. Deoxyguanosine:orthophosphate ribosyltransferase, EC 2.4.2.1, 2.4.2.4
   Phosphate + Deoxyguanosine <-> Guanine + deoxyribose-1-phosphate  (cytosol)
   Genes: CCY28686.1

11. guanosine:phosphate alpha-D-ribosyltransferase, EC 2.4.2.1, 2.4.2.15
   Phosphate + Guanosine <-> Guanine + Ribose 1-phosphate  (cytosol)
   Genes: CCY28686.1

12. GMP:diphosphate 5-phospho-alpha-D-ribosyltransferase, EC 2.4.2.22, 2.4.2.7, 2.4.2.8
   PRPP + Guanine -> PPi + H+ + GMP  (cytosol)
   Genes: CCY26854.1

13. Guanosine 5'-monophosphate phosphohydrolase, EC 3.1.3.5
   GMP + H2O -> Guanosine + Phosphate  (cytosol)
   Genes: CCY26889.1 or CCY26749.1

14. ATP:GMP phosphotransferase, EC 2.7.4.8
   ATP + H+ + GMP <-> ADP + GDP  (cytosol)
   Genes: CCY25834.1

15. inosine:phosphate alpha-D-ribosyltransferase, EC 2.4.2.1, 2.4.2.15
   Phosphate + Inosine <-> Ribose 1-phosphate + HYXN  (cytosol)
   Genes: CCY28686.1

16. IMP:diphosphate phospho-D-ribosyltransferase, EC 2.4.2.8
   PRPP + HYXN -> PPi + H+ + IMP  (cytosol)
   Genes: CCY26854.1

17. IMP:L-aspartate ligase (GDP-forming), EC 6.3.4.4
   GTP + L-Aspartate + IMP -> Phosphate + GDP + 2 H+ + Adenylosuccinate  (cytosol)
   Genes: CCY26363.1

18. N6-(1,2-dicarboxyethyl)AMP AMP-lyase (fumarate-forming), EC 4.3.2.2
   Adenylosuccinate <-> Fumarate + AMP  (cytosol)
   Genes: CCY25676.1 or CCY25676.1

19. 1-(5'-Phosphoribosyl)-5-amino-4-(N-succinocarboxamide)-imidazole AMP-lyase, EC 4.3.2.2
   SAICAR <-> H+ + Fumarate + AICAR  (cytosol)
   Genes: CCY25676.1

20. 10-Formyltetrahydrofolate:5'-phosphoribosyl-5-amino-4-imidazolecarboxamide formyltransferase, EC 2.1.2.3
   10-Formyltetrahydrofolate + AICAR <-> Tetrahydrofolate + FAICAR  (cytosol)
   Genes: CCY26428.1

21. 10-Formyltetrahydrofolate:5'-phosphoribosylglycinamide formyltransferase, EC 2.1.2.2
   10-Formyltetrahydrofolate + GAR <-> H+ + Tetrahydrofolate + N-Formyl-GAR  (cytosol)
   Genes: CCY26430.1

22. 5'-Phosphoribosylformylglycinamide:L-glutamine amido-ligase (ADP-forming), EC 6.3.5.3
   H2O + ATP + L-Glutamine + N-Formyl-GAR -> ADP + Phosphate + L-Glutamate + H+ + 5'-Phosphoribosylformylglycinamidine  (cytosol)
   Genes: CCY26425.1 and CCY26425.1

23. 2-(Formamido)-N1-(5-phosphoribosyl)acetamidine cyclo-ligase (ADP-forming), EC 6.3.3.1
   5'-Phosphoribosylformylglycinamidine + ATP -> AIR + ADP + Phosphate + H+  (cytosol)
   Genes: CCY26431.1

24. IMP 1,2-hydrolase (decyclizing), EC 2.1.2.3, 3.5.4.10
   H2O + IMP <-> FAICAR  (cytosol)
   Genes: CCY26429.1

25. Inosine 5'-monophosphate phosphohydrolase, EC 3.1.3.5, 3.1.3.99
   H2O + IMP -> Phosphate + Inosine  (cytosol)
   Genes: CCY26889.1 or CCY26749.1

26. IMP:NAD+ oxidoreductase, EC 1.1.1.205
   H2O + NAD + IMP <-> NADH + H+ + XMP  (cytosol)
   Genes: CCY26424.1

27. Xanthosine-5'-phosphate:L-glutamine amido-ligase (AMP-forming), EC 6.3.5.2
   L-Glutamine + XMP + H2O + ATP -> PPi + AMP + L-Glutamate + 3 H+ + GMP  (cytosol)
   Genes: CCY25900.1 or CCY28410.1 or CCY25900.1 or CCY28410.1

28. Xanthosine 5'-phosphate phosphohydrolase, EC 3.1.3.5
   H2O + XMP -> Xanthosine + Phosphate  (cytosol)
   Genes: CCY26889.1 or CCY26749.1

29. Xanthosine:orthophosphate ribosyltransferase, EC 2.4.2.-, 2.4.2.1
   Phosphate + Xanthosine <-> XAN + Ribose 1-phosphate  (cytosol)
   Genes: CCY28686.1

30. XMP:pyrophosphate phosphoribosyltransferase, EC 2.4.2.22, 2.4.2.8
   XAN + PRPP -> PPi + H+ + XMP  (cytosol)
   Genes: CCY28780.1

31. Adenosine:phosphate alpha-D-ribosyltransferase, EC 2.4.2.1
   Phosphate + Adenosine <-> Adenine + Ribose 1-phosphate  (cytosol)
   Genes: CCY28686.1

32. Deoxyadenosine:orthophosphate ribosyltransferase, EC 2.4.2.1
   Deoxyadenosine + Phosphate <-> deoxyribose-1-phosphate + Adenine  (cytosol)
   Genes: CCY28686.1

33. Deoxyinosine:orthophosphate ribosyltransferase, EC 2.4.2.1, 2.4.2.4
   Deoxyinosine + Phosphate <-> HYXN + deoxyribose-1-phosphate  (cytosol)
   Genes: CCY28686.1

34. ATP:deoxyguanosine 5'-phosphotransferase, EC 2.7.1.113
   ATP + Deoxyguanosine -> ADP + H+ + dGMP  (cytosol)

35. 5-phosphoribosylamine:diphosphate phospho-alpha-D-ribosyltransferase (glutamate-amidating), EC 2.4.2.14
   H2O + L-Glutamine + PRPP -> 5-Phosphoribosylamine + PPi + L-Glutamate + H+  (cytosol)
   Genes: CCY26434.1

36. 5-Phospho-D-ribosylamine:glycine ligase (ADP-forming), EC 6.3.4.13
   ATP + Glycine + 5-Phosphoribosylamine -> ADP + Phosphate + H+ + GAR  (cytosol)
   Genes: CCY26427.1

37. Adenosine 5'-monophosphate phosphohydrolase, EC 3.1.3.5
   H2O + AMP -> Adenosine + Phosphate  (cytosol)
   Genes: CCY26889.1

38. ATP:adenosine 5'-phosphotransferase, EC 2.7.1.20, 2.7.1.74
   ATP + Adenosine -> ADP + AMP + H+  (cytosol)

39. 1-(5-Phosphoribosyl)-5-amino-4-carboxyimidazole:L-aspartate ligase (ADP-forming), EC 6.3.2.6
   5'-Phosphoribosyl-4-carboxy-5-aminoimidazole + ATP + L-Aspartate -> SAICAR + ADP + Phosphate + H+  (cytosol)
   Genes: CCY25765.1 or CCY28421.1

40. ADPribose ribophosphohydrolase, EC 3.6.1.-, 3.6.1.13, 3.6.1.21
   ADPribose + H2O -> AMP + 2 H+ + ribose-5-phosphate  (cytosol)
   Genes: CCY27064.1

41. 2'-Deoxyadenosine 5'-diphosphate:oxidized-thioredoxin 2'-oxidoreductase, EC 1.17.4.1
   ADP + trdrd -> H2O + dADP + trdox  (cytosol)
   Genes: CCY27006.1

42. GTP:pyruvate 2-O-phosphotransferase, EC 2.7.1.40
   Pyruvate + GTP -> GDP + Phosphoenolpyruvate + H+  (cytosol)
   Genes: CCY26261.1 or CCY26262.1

43. ATP:GTP 3'-diphosphotransferase, EC 2.7.6.5
   ATP + GTP -> Guanosine 5'-triphosphate,3'-diphosphate + AMP + 2 H+  (cytosol)
   Genes: CCY26310.1 or CCY26280.1

44. GTP phosphohydrolase (vesicle-releasing), EC 3.6.1.15, 3.6.1.5, 3.6.5.1
   H2O + GTP -> Phosphate + GDP + H+  (cytosol)
   Genes: CCY25843.1 or CCY26330.1

45. GTP diphosphohydrolase (diphosphate-forming), EC 3.6.1.19, 3.6.1.8
   H2O + GTP -> PPi + 2 H+ + GMP  (cytosol)
   Genes: CCY28691.1

46. 2'-Deoxyguanosine 5'-diphosphate:oxidized-thioredoxin 2'-oxidoreductase, EC 1.17.4.1
   GDP + trdrd -> H2O + dGDP + trdox  (cytosol)
   Genes: CCY27006.1 or CCY26375.1

47. ATP diphosphohydrolase (diphosphate-forming), EC 3.6.1.8
   H2O + ATP -> PPi + AMP + 2 H+  (cytosol)
   Genes: CCY28691.1

48. 2'-Deoxyadenosine 5'-triphosphate:oxydized-thioredoxin 2'-oxidoreductase, EC 1.17.4.2
   ATP + trdrd -> H2O + dATP + trdox  (cytosol)
   Genes: CCY26985.1

49. rxn04457
   5-Hydroxy-2-oxo-4-ureido-2,5-dihydro-1H-imidazole-5-carboxylate -> (R)-Allantoin + CO2  (cytosol)

50. ATP:GDP phosphotransferase, EC 2.7.4.6
   ATP + GDP -> ADP + GTP  (cytosol)

51. 2'-Deoxyadenosine 5'-monophosphate phosphohydrolase, EC 3.1.3.5
   H2O + dAMP -> Phosphate + Deoxyadenosine  (cytosol)
   Genes: CCY26889.1 or CCY26749.1

52. ATP:deoxyadenosine 5'-phosphotransferase, EC 2.7.1.76
   ATP + Deoxyadenosine -> ADP + H+ + dAMP  (cytosol)